KBase model GCF_000011965.2: Glycerolipid metabolism
Organism: Ruegeria pomeroyi DSS-3
3 reactions and 14 genes.
The model file names no subsystems; reactions are grouped by the subsystem or pathway that their identifiers have in BiGG, VMH, KEGG or MetaCyc, so a group may be only a fragment of its pathway.

reaction | equation | compartment | EC | gene rule | PMID
rxn00615_c0: ATP:glycerol 3-phosphotransferase | ATP + Glycerol ⇌ ADP + H+ + Glycerol-3-phosphate | cytosol | 2.7.1.30 | SPO_RS00525 | -
rxn00763_c0: Glycerol:NAD+ oxidoreductase | NAD + Glycerol ⇌ NADH + H+ + D-Glyceraldehyde | cytosol | 1.1.1.-, 1.1.1.1, 1.1.1.21 | SPO_RS09600 and SPO_RS08105 and SPO_RS13235 and SPO_RS17210 and SPO_RS22005 | -
rxn01286_c0: D-Glyceraldehyde:NAD+ oxidoreductase | H2O + NAD + D-Glyceraldehyde → NADH + 2 H+ + Glycerate | cytosol | 1.2.1.3 | SPO_RS20335 and SPO_RS21745 and SPO_RS17060 and SPO_RS20390 and SPO_RS21620 and SPO_RS13735 and SPO_RS00490 and SPO_RS13230 | -

Genes: SPO_RS00525, SPO_RS09600, SPO_RS08105, SPO_RS13235, SPO_RS17210, SPO_RS22005, SPO_RS20335, SPO_RS21745, SPO_RS17060, SPO_RS20390, SPO_RS21620, SPO_RS13735, SPO_RS00490, SPO_RS13230